Model Exported from COBRA Toolbox (emilpaulitz/PCM): MetaCyc:glycolysis II (from fructose 6-phosphate)
Organism: an organism or community that the file does not name
10 reactions and 25 genes.

1. 2-phospho-D-glycerate hydro-lyase (phosphoenolpyruvate-forming) (R00658), EC 4.2.1.11
   2-Phosphoglycerate <=> H2O, water + Phosphoenolpyruvate  (chloroplast)
   Genes: LOC120071457 or lcl_NC_052350.1_prot_XP_038879680.1_32

2. D-Fructose-1,6-bisphosphate 1-phosphohydrolase (R00762), EC 3.1.3.11
   H2O, water + Fructose 1,6-bisphosphate => Orthophosphate + 2 H+, proton + D-Fructose 6-phosphate  (chloroplast)
   Genes: LOC120074274 or LOC120074415 or lcl_NC_052351.1_prot_XP_038883460.1_2097 or lcl_NC_052351.1_prot_XP_038883461.1_2098

3. ATP:D-fructose-6-phosphate 1-phosphotransferase (R00756), EC 2.7.1.11
   Adenosine 5-triphosphate + H+, proton + D-Fructose 6-phosphate => Adenosine 5-diphosphate + Fructose 1,6-bisphosphate  (chloroplast)
   Genes: LOC120089800 or lcl_NC_052359.1_prot_XP_038903125.1_930

4. ATP:3-phospho-D-glycerate 1-phosphotransferase (R01512), EC 2.7.2.3
   Adenosine 5-triphosphate + 3-Phosphoglycerate <=> Adenosine 5-diphosphate + 3-Phospho-D-glyceroyl phosphate  (chloroplast)
   Genes: LOC120088434 or lcl_NC_052353.1_prot_XP_038888438.1_1997 or lcl_NC_052353.1_prot_XP_038888461.1_1998 or lcl_NC_052358.1_prot_XP_038901653.1_939

5. Pyr kinase (PyrK_h), EC 2.7.1.40
   Adenosine 5-diphosphate + Phosphoenolpyruvate + H+, proton => Adenosine 5-triphosphate + Pyruvate  (chloroplast)
   Genes: (At1g32440 and At3g22960) or (At3g22960 and lcl_NC_052349.1_prot_XP_038874991.1_1431)

6. ATP:pyruvate,water phosphotransferase (R00199), EC 2.7.9.2
   H2O, water + Adenosine 5-triphosphate + Pyruvate => Orthophosphate + Adenosine 5-monophosphate + Phosphoenolpyruvate + 2 H+, proton  (chloroplast)
   Genes: GRMZM2G412611_T01.CDS
   Note: Evidence and GPR from Uniprot or BRENDA

7. D-glyceraldehyde-3-phosphate:NAD+ oxidoreductase (phosphorylating) (R01061), EC 1.2.1.12, 1.2.1.59
   NAD+ + Orthophosphate + Glyceraldehyde 3-phosphate <=> NADH + H+, proton + 3-Phospho-D-glyceroyl phosphate  (chloroplast)
   Genes: LOC120077175 or LOC120087754

8. D-fructose-1,6-bisphosphate D-glyceraldehyde-3-phosphate-lyase (glycerone-phosphate-forming) (R01068), EC 4.1.2.13
   Fructose 1,6-bisphosphate <=> 4 H+, proton + Dihydroxyacetone phosphate + Glyceraldehyde 3-phosphate  (chloroplast)
   Genes: LOC120068269 or LOC120088277 or lcl_NC_052358.1_prot_XP_038901391.1_1934 or lcl_NC_052360.1_prot_XP_038875914.1_859

9. D-glyceraldehyde-3-phosphate aldose-ketose-isomerase (R01015), EC 5.3.1.1
   Glyceraldehyde 3-phosphate <=> Dihydroxyacetone phosphate  (chloroplast)
   Genes: LOC120089284 or lcl_NC_052358.1_prot_XP_038902633.1_1892

10. D-phosphoglycerate 2,3-phosphomutase (R01518), EC 5.4.2.11, 5.4.2.12
   2-Phosphoglycerate <=> 3-Phosphoglycerate  (chloroplast)
   Genes: LOC120075446